Cardiolipin Biosynthesis CL(i-13:0/15:0/17:0/18:2(9Z,11Z)) (SMP0680083)

Organism: Rattus norvegicus
Category: Metabolite Pathway / Metabolic
Propagated by homology from SMP0232670

Summary:
Cardiolipin (CL) is an important component of the inner mitochondrial membrane where it constitutes about 20% of the total lipid composition. It is essential for the optimal function of numerous enzymes that are involved in mitochondrial energy metabolism (Wikipedia). Cardiolipin biosynthesis occurs mainly in the mitochondria, but there also exists an alternative synthesis route for CDP-diacylglycerol that takes place in the endoplasmic reticulum. This second route may supplement this pathway. All membrane-localized enzymes are coloured dark green in the image. First, dihydroxyacetone phosphate (or glycerone phosphate) from glycolysis is used by the cytosolic enzyme glycerol-3-phosphate dehydrogenase [NAD(+)] to synthesize sn-glycerol 3-phosphate. Second, the mitochondrial outer membrane enzyme glycerol-3-phosphate acyltransferase esterifies an acyl-group to the sn-1 position of sn-glycerol 3-phosphate to form 1-acyl-sn-glycerol 3-phosphate (lysophosphatidic acid or LPA). Third, the enzyme 1-acyl-sn-glycerol-3-phosphate acyltransferase converts LPA into phosphatidic acid (PA or 1,2-diacyl-sn-glycerol 3-phosphate) by esterifying an acyl-group to the sn-2 position of the glycerol backbone. PA is then transferred to the inner mitochondrial membrane to continue cardiolipin synthesis. Fourth, magnesium-dependent phosphatidate cytidylyltransferase catalyzes the conversion of PA into CDP-diacylglycerol. Fifth, CDP-diacylglycerol--glycerol-3-phosphate 3-phosphatidyltransferase synthesizes phosphatidylglycerophosphate (PGP). Sixth, phosphatidylglycerophosphatase and protein-tyrosine phosphatase dephosphorylates PGP to form phosphatidylglycerol (PG). Last, cardiolipin synthase catalyzes the synthesis of cardiolipin by transferring a phosphatidyl group from a second CDP-diacylglycerol to PG. It requires a divalent metal cation cofactor.

References:
PMID 15057822, PMID 22673903, PMID 15489334, PMID 15632090